# Metabolic pathways - Pseudomonas aeruginosa NCGM2.S1 (part 11 of 11)
KEGG pathway pnc01100
Organism: Pseudomonas aeruginosa NCGM2.S1 (Prokaryotes > Bacteria > other Gammaproteobacteria > Pseudomonas)
Derived from the reference map by orthology, which does not show that the pathway is active here.

Further reactions:
  Deoxyuridine <=> dUMP. dUMP + H2O <=> Deoxyuridine + Orthophosphate (R02102, EC 3.1.3.5). Catalysed by 5'/3'-nucleotidase: surE.
  (R)-S-Lactoylglutathione <=> Methylglyoxal. (R)-S-Lactoylglutathione <=> Glutathione + Methylglyoxal (R02530, EC 4.4.1.5). Catalysed by lactoylglutathione lyase: gloA3 (NCGM2_0399), gloA2 (NCGM2_1376), gloA1 (NCGM2_4649).
  2-Keto-D-gluconic acid <=> 6-Phospho-2-dehydro-D-gluconate. ATP + 2-Keto-D-gluconic acid <=> ADP + 6-Phospho-2-dehydro-D-gluconate (R02658, EC 2.7.1.13). Catalysed by dehydrogluconokinase: kguK (NCGM2_3271).
  6-Phospho-2-dehydro-D-gluconate <=> 6-Phospho-D-gluconate. 6-Phospho-D-gluconate + NAD+ <=> 6-Phospho-2-dehydro-D-gluconate + NADH + H+ (R02032, EC 1.1.1.43). Catalysed by phosphogluconate 2-dehydrogenase: kguD (NCGM2_3273).
  6-Phospho-2-dehydro-D-gluconate <=> 6-Phospho-D-gluconate. 6-Phospho-D-gluconate + NADP+ <=> 6-Phospho-2-dehydro-D-gluconate + NADPH + H+ (R02034, EC 1.1.1.43). Catalysed by phosphogluconate 2-dehydrogenase: kguD.
  beta-D-Fructose 6-phosphate <=> alpha-D-Glucose 6-phosphate. alpha-D-Glucose 6-phosphate <=> beta-D-Fructose 6-phosphate (R02740, EC 5.3.1.9). Catalysed by glucose-6-phosphate isomerase: pgi.
  2-Deoxy-D-ribose 5-phosphate <=> Deoxyribose. 2-Deoxy-D-ribose 5-phosphate + ADP <=> Deoxyribose + ATP (R02750, EC 2.7.1.15). Catalysed by ribokinase: rbsK.
  3-Oxoacyl-[acyl-carrier protein] <=> (3R)-3-Hydroxyacyl-[acyl-carrier protein]. (3R)-3-Hydroxyacyl-[acyl-carrier protein] + NADP+ <=> 3-Oxoacyl-[acyl-carrier protein] + NADPH + H+ (R02767, EC 1.1.1.100). Catalysed by 3-oxoacyl-[acyl-carrier protein] reductase: fabG, NCGM2_2355.
  (3R)-3-Hydroxyacyl-[acyl-carrier protein] <=> trans-2,3-Dehydroacyl-[acyl-carrier protein]. (3R)-3-Hydroxyacyl-[acyl-carrier protein] <=> trans-2,3-Dehydroacyl-[acyl-carrier protein] + H2O (R10208, EC 4.2.1.59). Catalysed by 3-hydroxyacyl-[acyl-carrier protein] dehydratase / trans-2-decenoyl-[acyl-carrier protein] isomerase: fabA; 3-hydroxyacyl-[acyl-carrier-protein] dehydratase: fabZ.
  UDP-N-acetylmuramoyl-L-alanine <=> UDP-N-acetylmuramoyl-L-alanyl-D-glutamate. ATP + UDP-N-acetylmuramoyl-L-alanine + D-Glutamate <=> ADP + Orthophosphate + UDP-N-acetylmuramoyl-L-alanyl-D-glutamate (R02783, EC 6.3.2.9). Catalysed by UDP-N-acetylmuramoylalanine--D-glutamate ligase: murD (NCGM2_1189).
  UDP-N-acetylmuramoyl-L-alanyl-gamma-D-glutamyl-L-lysine <=> UDPMurNAc(oyl-L-Ala-D-gamma-Glu-L-Lys-D-Ala-D-Ala). ATP + UDP-N-acetylmuramoyl-L-alanyl-gamma-D-glutamyl-L-lysine + D-Alanyl-D-alanine <=> ADP + Orthophosphate + UDPMurNAc(oyl-L-Ala-D-gamma-Glu-L-Lys-D-Ala-D-Ala) (R04573, EC 6.3.2.10). Catalysed by UDP-N-acetylmuramoyl-tripeptide--D-alanyl-D-alanine ligase: murF.
  UDPMurNAc(oyl-L-Ala-D-gamma-Glu-L-Lys-D-Ala-D-Ala) <=> MurAc(oyl-L-Ala-D-gamma-Glu-L-Lys-D-Ala-D-Ala)-diphospho-undecaprenol. UDPMurNAc(oyl-L-Ala-D-gamma-Glu-L-Lys-D-Ala-D-Ala) + di-trans,poly-cis-Undecaprenyl phosphate <=> UMP + MurAc(oyl-L-Ala-D-gamma-Glu-L-Lys-D-Ala-D-Ala)-diphospho-undecaprenol (R05629, EC 2.7.8.13). Catalysed by phospho-N-acetylmuramoyl-pentapeptide-transferase: mraY.
  MurAc(oyl-L-Ala-D-gamma-Glu-L-Lys-D-Ala-D-Ala)-diphospho-undecaprenol <=> Undecaprenyl-diphospho-N-acetylmuramoyl-(N-acetylglucosamine)-L-alanyl-gamma-D-glutamyl-L-lysyl-D-alanyl-D-alanine. MurAc(oyl-L-Ala-D-gamma-Glu-L-Lys-D-Ala-D-Ala)-diphospho-undecaprenol + UDP-N-acetyl-alpha-D-glucosamine <=> Undecaprenyl-diphospho-N-acetylmuramoyl-(N-acetylglucosamine)-L-alanyl-gamma-D-glutamyl-L-lysyl-D-alanyl-D-alanine + UDP (R05662, EC 2.4.1.227). Catalysed by UDP-N-acetylglucosamine--N-acetylmuramyl-(pentapeptide) pyrophosphoryl-undecaprenol N-acetylglucosamine transferase: murG.
  XTP <=> Xanthosine 5'-phosphate. XTP + H2O <=> Xanthosine 5'-phosphate + Diphosphate (R02720, EC 3.6.1.66). Catalysed by XTP/dITP diphosphohydrolase: NCGM2_5812.
  5-Hydroxyindoleacetaldehyde <=> Serotonin. Serotonin + H2O + Oxygen <=> 5-Hydroxyindoleacetaldehyde + Ammonia + Hydrogen peroxide (R02908, EC 1.4.3.4). Catalysed by monoamine oxidase: NCGM2_5776.
  Pantetheine <=> Pantetheine 4'-phosphate. ATP + Pantetheine <=> ADP + Pantetheine 4'-phosphate (R02971, EC 2.7.1.33). Catalysed by type III pantothenate kinase: NCGM2_5528.
  UDP-N-acetylmuramoyl-L-alanine <=> UDP-N-acetylmuramate. ATP + UDP-N-acetylmuramate + L-Alanine <=> ADP + Orthophosphate + UDP-N-acetylmuramoyl-L-alanine (R03193, EC 6.3.2.8). Catalysed by UDP-N-acetylmuramate--alanine ligase: murC (NCGM2_1192).
  4-Trimethylammoniobutanal <=> 4-Trimethylammoniobutanoate. 4-Trimethylammoniobutanal + NAD+ + H2O <=> 4-Trimethylammoniobutanoate + NADH + H+ (R03283, EC 1.2.1.3). Catalysed by aldehyde dehydrogenase (NAD+): pchA.
  3-Hydroxyphenylacetate <=> 3,4-Dihydroxyphenylacetate. 3-Hydroxyphenylacetate + Oxygen + NADH + H+ <=> 3,4-Dihydroxyphenylacetate + NAD+ + H2O (R03299, EC 1.14.14.9). Catalysed by 4-hydroxyphenylacetate 3-monooxygenase: hpaA; flavin reductase (NADH): hpaC.
  2-Carboxy-2,5-dihydro-5-oxofuran-2-acetate <=> 3-Carboxy-cis,cis-muconate (R03307, EC 5.5.1.2). Catalysed by 3-carboxy-cis,cis-muconate cycloisomerase: pcaB (NCGM2_0236).
  3-Carboxy-cis,cis-muconate <=> 3,4-Dihydroxybenzoate. 3,4-Dihydroxybenzoate + Oxygen <=> 3-Carboxy-cis,cis-muconate (R01631, EC 1.13.11.3). Catalysed by protocatechuate 3,4-dioxygenase, alpha subunit: pcaG (NCGM2_0161); protocatechuate 3,4-dioxygenase, beta subunit: pcaH (NCGM2_0160).
  2-Carboxy-2,5-dihydro-5-oxofuran-2-acetate <=> 2-Oxo-2,3-dihydrofuran-5-acetate. 2-Carboxy-2,5-dihydro-5-oxofuran-2-acetate <=> 2-Oxo-2,3-dihydrofuran-5-acetate + CO2 (R03470, EC 4.1.1.44). Catalysed by 4-carboxymuconolactone decarboxylase: pcaC (NCGM2_0238), NCGM2_1115.
  3'-AMP <=> Adenosine. 3'-AMP + H2O <=> Adenosine + Orthophosphate (R01562, EC 3.1.3.6). Catalysed by 5'/3'-nucleotidase: surE.
  3'-UMP <=> Uridine. 3'-UMP + H2O <=> Uridine + Orthophosphate (R01877, EC 3.1.3.6). Catalysed by 5'/3'-nucleotidase: surE.
  Cyanate <=> Carbamate. Cyanate + H+ + HCO3- <=> CO2 + Carbamate (R03546, EC 4.2.1.104). Catalysed by cyanate lyase: cynS (NCGM2_3029).
  Carbamate <=> Carbamoyl phosphate. ATP + Carbamate <=> ADP + Carbamoyl phosphate (R01395, EC 2.7.2.2, 6.3.5.5). Catalysed by carbamate kinase: arcC; carbamoyl-phosphate synthase large subunit: carB; carbamoyl-phosphate synthase small subunit: carA.
  Hydrogen selenide <=> Selenophosphoric acid. ATP + Hydrogen selenide + H2O <=> AMP + Selenophosphoric acid + Orthophosphate (R03595, EC 2.7.9.3). Catalysed by selenide, water dikinase: selD (NCGM2_2533).
  Selenophosphoric acid <=> L-Selenocysteinyl-tRNA(Sec). L-Seryl-tRNA(Sec) + Selenophosphoric acid <=> L-Selenocysteinyl-tRNA(Sec) + Orthophosphate (R08219, EC 2.9.1.1). Catalysed by L-seryl-tRNA(Ser) seleniumtransferase: selA (NCGM2_0723).
  Glutaminyl-tRNA <=> L-Glutamine. ATP + L-Glutamine + tRNA(Gln) <=> AMP + Diphosphate + Glutaminyl-tRNA (R03652, EC 6.1.1.18). Catalysed by glutaminyl-tRNA synthetase: glnS (NCGM2_2698).
  Aminoacetone <=> Methylglyoxal. Aminoacetone + H2O + Oxygen <=> Methylglyoxal + Ammonia + Hydrogen peroxide (R02529, EC 1.4.3.4). Catalysed by monoamine oxidase: NCGM2_5776.
  Phylloquinone <=> Phylloquinol. Phylloquinone + NADH + H+ <=> Phylloquinol + NAD+ (R03816, EC 1.6.5.2). Catalysed by NAD(P)H dehydrogenase (quinone): NCGM2_0543, NCGM2_1627, NCGM2_2104; NAD(P)H dehydrogenase (quinone): wrbA.
  Glutaminyl-tRNA <=> L-Glutamyl-tRNA(Gln). Glutaminyl-tRNA + L-Glutamate + Orthophosphate + ADP <=> L-Glutamyl-tRNA(Gln) + L-Glutamine + ATP + H2O (R03905, EC 6.3.5.7). Catalysed by aspartyl-tRNA(Asn)/glutamyl-tRNA(Gln) amidotransferase subunit A: gatA (NCGM2_1118); aspartyl-tRNA(Asn)/glutamyl-tRNA(Gln) amidotransferase subunit B: gatB (NCGM2_1117); aspartyl-tRNA(Asn)/glutamyl-tRNA(Gln) amidotransferase subunit C: gatC (NCGM2_1119).
  3'-CMP <=> Cytidine. 3'-CMP + H2O <=> Cytidine + Orthophosphate (R02370, EC 3.1.3.6). Catalysed by 5'/3'-nucleotidase: surE.
  2-Hydroxyglutarate <=> 2-Hydroxyglutaryl-CoA. Acetyl-CoA + 2-Hydroxyglutarate <=> Acetate + 2-Hydroxyglutaryl-CoA (R04000, EC 2.8.3.12). Catalysed by glutaconate CoA-transferase, subunit A: catI (NCGM2_0232); glutaconate CoA-transferase, subunit B: pcaJ (NCGM2_0233).
  3-Hydroxyisovaleryl-CoA <=> 3-Methylcrotonyl-CoA. 3-Hydroxyisovaleryl-CoA <=> 3-Methylcrotonyl-CoA + H2O (R04137, EC 4.2.1.17). Catalysed by enoyl-CoA hydratase: NCGM2_2520, fadB; 3-hydroxyacyl-CoA dehydrogenase / enoyl-CoA hydratase / 3-hydroxybutyryl-CoA epimerase: fadB; 3-hydroxyacyl-CoA dehydrogenase / enoyl-CoA hydratase / 3-hydroxybutyryl-CoA epimerase / enoyl-CoA isomerase: fadB.
  2-Aminoethylphosphonate <=> Phosphonoacetaldehyde. 2-Aminoethylphosphonate + Pyruvate <=> Phosphonoacetaldehyde + L-Alanine (R04152, EC 2.6.1.37). Catalysed by 2-aminoethylphosphonate-pyruvate transaminase: phnW (NCGM2_2196).
  (2S,3S)-3-Hydroxy-2-methylbutanoyl-CoA <=> 2-Methylacetoacetyl-CoA. (2S,3S)-3-Hydroxy-2-methylbutanoyl-CoA + NAD+ <=> 2-Methylacetoacetyl-CoA + NADH + H+ (R04203, EC 1.1.1.35). Catalysed by 3-hydroxyacyl-CoA dehydrogenase / enoyl-CoA hydratase / 3-hydroxybutyryl-CoA epimerase: fadB; 3-hydroxyacyl-CoA dehydrogenase / enoyl-CoA hydratase / 3-hydroxybutyryl-CoA epimerase / enoyl-CoA isomerase: fadB.
  (2S,3S)-3-Hydroxy-2-methylbutanoyl-CoA <=> 2-Methylbut-2-enoyl-CoA. (2S,3S)-3-Hydroxy-2-methylbutanoyl-CoA <=> 2-Methylbut-2-enoyl-CoA + H2O (R04204, EC 4.2.1.17). Catalysed by enoyl-CoA hydratase: NCGM2_2520, fadB; 3-hydroxyacyl-CoA dehydrogenase / enoyl-CoA hydratase / 3-hydroxybutyryl-CoA epimerase: fadB; 3-hydroxyacyl-CoA dehydrogenase / enoyl-CoA hydratase / 3-hydroxybutyryl-CoA epimerase / enoyl-CoA isomerase: fadB.
  2-Methylbut-2-enoyl-CoA <=> (S)-2-Methylbutanoyl-CoA. (S)-2-Methylbutanoyl-CoA + Acceptor <=> 2-Methylbut-2-enoyl-CoA + Reduced acceptor (R03172, EC 1.3.8.1, 1.3.8.7). Catalysed by butyryl-CoA dehydrogenase: acdA; acyl-CoA dehydrogenase: NCGM2_0521, NCGM2_0539, NCGM2_1657, NCGM2_2422, NCGM2_3206, NCGM2_3558.
  trans-3-Hydroxy-L-proline <=> 1-Pyrroline-2-carboxylate. trans-3-Hydroxy-L-proline <=> 1-Pyrroline-2-carboxylate + H2O (R04374, EC 4.2.1.77). Catalysed by trans-L-3-hydroxyproline dehydratase: NCGM2_2137.
  O-1-Alk-1-enyl-2-acyl-sn-glycero-3-phosphoethanolamine <=> 1-Alkenyl-2-acylglycerol. O-1-Alk-1-enyl-2-acyl-sn-glycero-3-phosphoethanolamine + H2O <=> 1-Alkenyl-2-acylglycerol + Ethanolamine phosphate (R07381, EC 3.1.4.3). Catalysed by phospholipase C: plcH, plcN.
  5-Hydroxyindoleacetaldehyde <=> 5-Hydroxyindoleacetate. 5-Hydroxyindoleacetaldehyde + NAD+ + H2O <=> 5-Hydroxyindoleacetate + H+ + NADH (R04903, EC 1.2.1.3). Catalysed by aldehyde dehydrogenase (NAD+): pchA.
  5-Hydroxykynurenamine <=> 4,6-Dihydroxyquinoline. 5-Hydroxykynurenamine + H2O + Oxygen <=> 4,6-Dihydroxyquinoline + Ammonia + Hydrogen peroxide + H2O (R04908, EC 1.4.3.4). Catalysed by monoamine oxidase: NCGM2_5776.
  Se-Methyl-L-selenocysteine <=> Methaneselenol. Se-Methyl-L-selenocysteine + H2O <=> Pyruvate + Ammonia + Methaneselenol (R09366, EC 4.4.1.1). Catalysed by cystathionine gamma-lyase: NCGM2_5798.
  Selenohomocysteine <=> L-Selenomethionine. Selenohomocysteine + 5-Methyltetrahydropteroyltri-L-glutamate <=> L-Selenomethionine + Tetrahydropteroyltri-L-glutamate (R09365, EC 2.1.1.13, 2.1.1.14). Catalysed by 5-methyltetrahydrofolate--homocysteine methyltransferase: metH; 5-methyltetrahydropteroyltriglutamate--homocysteine methyltransferase: metE.
  L-Selenomethionine <=> Methaneselenol. L-Selenomethionine + H2O <=> Methaneselenol + Ammonia + 2-Oxobutanoate (R04770, EC 4.4.1.1). Catalysed by cystathionine gamma-lyase: NCGM2_5798.
  L-Selenomethionine <=> Selenomethionyl-tRNA(Met). ATP + L-Selenomethionine + tRNA(Met) <=> AMP + Diphosphate + Selenomethionyl-tRNA(Met) (R04773, EC 6.1.1.10). Catalysed by methionyl-tRNA synthetase: metG (NCGM2_4622).
  Guanosine 3'-phosphate <=> Guanosine. Guanosine 3'-phosphate + H2O <=> Guanosine + Orthophosphate (R02148, EC 3.1.3.6). Catalysed by 5'/3'-nucleotidase: surE.
  Ethanol <=> Acetaldehyde. Ethanol + 2 Ferricytochrome c <=> 2 Ferrocytochrome c + Acetaldehyde + 2 H+ (R05198, EC 1.1.2.8). Catalysed by alcohol dehydrogenase (cytochrome c): exaA (NCGM2_2955).
  trans-3-Chloroacrylic acid <=> trans-3-Chloroallyl aldehyde. trans-3-Chloroallyl aldehyde + H2O <=> trans-3-Chloroacrylic acid + 2 H+ (R05237, EC 1.2.1.3). Catalysed by aldehyde dehydrogenase (NAD+): pchA.
  trans-3-Chloroallyl aldehyde <=> trans-3-Chloro-2-propene-1-ol. trans-3-Chloro-2-propene-1-ol + NAD+ <=> trans-3-Chloroallyl aldehyde + NADH + H+ (R05233, EC 1.1.1.1). Catalysed by S-(hydroxymethyl)glutathione dehydrogenase / alcohol dehydrogenase: adhC; alcohol dehydrogenase, propanol-preferring: adhA.
  cis-3-Chloroacrylic acid <=> cis-3-Chloroallyl aldehyde. cis-3-Chloroallyl aldehyde + H2O <=> cis-3-Chloroacrylic acid + 2 H+ (R05238, EC 1.2.1.3). Catalysed by aldehyde dehydrogenase (NAD+): pchA.
  cis-3-Chloroallyl aldehyde <=> cis-3-Chloro-2-propene-1-ol. cis-3-Chloro-2-propene-1-ol + NAD+ <=> cis-3-Chloroallyl aldehyde + NADH + H+ (R05234, EC 1.1.1.1). Catalysed by S-(hydroxymethyl)glutathione dehydrogenase / alcohol dehydrogenase: adhC; alcohol dehydrogenase, propanol-preferring: adhA.
  Chloroacetic acid <=> Chloroacetaldehyde. Chloroacetaldehyde + NAD+ + H2O <=> Chloroacetic acid + NADH + H+ (R05286, EC 1.2.1.3). Catalysed by aldehyde dehydrogenase (NAD+): pchA.
  Chloroacetaldehyde <=> 2-Chloroethanol. 2-Chloroethanol + 2 Ferricytochrome c <=> Chloroacetaldehyde + 2 Ferrocytochrome c + 2 H+ (R05285, EC 1.1.2.8). Catalysed by alcohol dehydrogenase (cytochrome c): exaA.
  Chloroacetic acid <=> Glycolate. Chloroacetic acid + H2O <=> Glycolate + Hydrochloric acid (R05287, EC 3.8.1.2, 3.8.1.3). Catalysed by 2-haloacid dehalogenase: NCGM2_1539; haloacetate dehalogenase: NCGM2_3066.
  Adipyl-CoA <=> 5-Carboxy-2-pentenoyl-CoA. Adipyl-CoA + FAD <=> 5-Carboxy-2-pentenoyl-CoA + FADH2 (R06943, EC 1.3.99.-). Catalysed by acyl-CoA dehydrogenase: NCGM2_2522.
  cis-2-Chloro-4-carboxymethylenebut-2-en-1,4-olide <=> 2-Chloromaleylacetate. cis-2-Chloro-4-carboxymethylenebut-2-en-1,4-olide + H2O <=> 2-Chloromaleylacetate (R05511, EC 3.1.1.45). Catalysed by carboxymethylenebutenolidase: ysgA.
  L-Allothreonine <=> Glycine. L-Allothreonine <=> Glycine + Acetaldehyde (R06171, EC 4.1.2.48). Catalysed by threonine aldolase: NCGM2_1680, ltaA.
  15(S)-HPETE <=> Arachidonate. Arachidonate + Oxygen <=> 15(S)-HPETE (R01593, EC 1.13.11.33). Catalysed by arachidonate 15-lipoxygenase: NCGM2_2042.
  2-Fluorobenzoate <=> 2-Fluorocyclohexadiene-cis,cis-1,2-diol-1-carboxylate. 2-Fluorobenzoate + NADH + H+ + Oxygen <=> 2-Fluorocyclohexadiene-cis,cis-1,2-diol-1-carboxylate + NAD+ (R08100, EC 1.14.12.10). Catalysed by benzoate/toluate 1,2-dioxygenase subunit alpha: xylX; benzoate/toluate 1,2-dioxygenase subunit beta: xylY; benzoate/toluate 1,2-dioxygenase reductase component: xylZ.
  3-Fluorobenzoate <=> 5-Fluorocyclohexadiene-cis,cis-1,2-diol-1-carboxylate. 3-Fluorobenzoate + NADH + H+ + Oxygen <=> 5-Fluorocyclohexadiene-cis,cis-1,2-diol-1-carboxylate + NAD+ (R08109, EC 1.14.12.10). Catalysed by benzoate/toluate 1,2-dioxygenase subunit alpha: xylX; benzoate/toluate 1,2-dioxygenase subunit beta: xylY; benzoate/toluate 1,2-dioxygenase reductase component: xylZ.
  5-Fluorocyclohexadiene-cis,cis-1,2-diol-1-carboxylate <=> 4-Fluorocatechol. 5-Fluorocyclohexadiene-cis,cis-1,2-diol-1-carboxylate + NAD+ <=> 4-Fluorocatechol + NADH + CO2 + H+ (R08112, EC 1.3.1.25). Catalysed by dihydroxycyclohexadiene carboxylate dehydrogenase: benD.
  4-Fluorocatechol <=> 3-Fluoro-cis,cis-muconate. 4-Fluorocatechol + Oxygen <=> 3-Fluoro-cis,cis-muconate (R08115, EC 1.13.11.1). Catalysed by catechol 1,2-dioxygenase: catA.
  3-Fluoro-cis,cis-muconate <=> 4-Fluoromuconolactone (R08116, EC 5.5.1.1). Catalysed by muconate cycloisomerase: catB.
  4-Fluoromuconolactone <=> 2-Maleylacetate. 4-Fluoromuconolactone + H2O <=> 2-Maleylacetate + Hydrofluoric acid (R08121, EC 3.1.1.45). Catalysed by carboxymethylenebutenolidase: ysgA.
  4-Fluorobenzoate <=> 4-Fluorocyclohexadiene-cis,cis-1,2-diol-1-carboxylate. 4-Fluorobenzoate + NADH + H+ + Oxygen <=> 4-Fluorocyclohexadiene-cis,cis-1,2-diol-1-carboxylate + NAD+ (R08110, EC 1.14.12.10). Catalysed by benzoate/toluate 1,2-dioxygenase subunit alpha: xylX; benzoate/toluate 1,2-dioxygenase subunit beta: xylY; benzoate/toluate 1,2-dioxygenase reductase component: xylZ.
  4-Fluorocyclohexadiene-cis,cis-1,2-diol-1-carboxylate <=> 4-Fluorocatechol. 4-Fluorocyclohexadiene-cis,cis-1,2-diol-1-carboxylate + NAD+ <=> 4-Fluorocatechol + NADH + CO2 + H+ (R08113, EC 1.3.1.25). Catalysed by dihydroxycyclohexadiene carboxylate dehydrogenase: benD.
  Ethanol <=> Acetaldehyde. Ethanol + Ubiquinone <=> Acetaldehyde + Ubiquinol (R09479, EC 1.1.5.5). Catalysed by alcohol dehydrogenase (quinone), cytochrome c subunit: NCGM2_3276.
  FADH2 <=> FAD. FADH2 + NAD+ <=> FAD + NADH + H+ (R09748, EC 1.5.1.36). Catalysed by flavin reductase (NADH): hpaC.
  Reduced riboflavin <=> Riboflavin. Reduced riboflavin + NAD+ <=> Riboflavin + NADH + H+ (R09750, EC 1.5.1.36). Catalysed by flavin reductase (NADH): hpaC.
  Linamarin <=> Acetone cyanohydrin. Linamarin + H2O <=> Acetone cyanohydrin + beta-D-Glucose (R10040, EC 3.2.1.21). Catalysed by beta-glucosidase: bglX; beta-glucosidase: NCGM2_0593.
  (S)-2-Aminobutanoate <=> 2-Oxobutanoate. (S)-2-Aminobutanoate + 2-Oxoglutarate <=> 2-Oxobutanoate + L-Glutamate (R10991, EC 2.6.1.42). Catalysed by branched-chain amino acid aminotransferase: ilvE.
  (S)-2-Aminobutanoate <=> gamma-L-Glutamyl-L-2-aminobutyrate. ATP + L-Glutamate + (S)-2-Aminobutanoate <=> ADP + Orthophosphate + gamma-L-Glutamyl-L-2-aminobutyrate (R10993, EC 6.3.2.2). Catalysed by glutamate---cysteine ligase: gshA.
  gamma-L-Glutamyl-L-2-aminobutyrate <=> Ophthalmate. ATP + gamma-L-Glutamyl-L-2-aminobutyrate + Glycine <=> ADP + Orthophosphate + Ophthalmate (R10994, EC 6.3.2.3). Catalysed by glutathione synthase: gshB.
  H. pylori KDO2-lipid IVA <=> Stearoyl-KDO2-lipid IVA. Octadecanoyl-[acyl-carrier protein] + H. pylori KDO2-lipid IVA <=> Stearoyl-KDO2-lipid IVA + Acyl-carrier protein (R12193, EC 2.3.1.-). Catalysed by Kdo2-lipid IVA lauroyltransferase/acyltransferase: NCGM2_0011, htrB.
  Acyl-[acyl-carrier protein] <=> Acyl phosphate. Acyl-[acyl-carrier protein] + Orthophosphate <=> Acyl phosphate + Acyl-carrier protein (R12240, EC 2.3.1.274). Catalysed by phosphate acyltransferase: plsX (NCGM2_4082).
  Daidzin <=> Daidzein. Daidzin + H2O <=> Daidzein + beta-D-Glucose (R13051, EC 3.2.1.21). Catalysed by beta-glucosidase: bglX; beta-glucosidase: NCGM2_0593.
  Acyl-[acyl-carrier protein] + Malonyl-[acyl-carrier protein] <=> 3-Oxoacyl-[acyl-carrier protein] + CO2 + Acyl-carrier protein (R02768, EC 2.3.1.179, 2.3.1.41). Catalysed by 3-oxoacyl-[acyl-carrier-protein] synthase I: NCGM2_0103, fabB; 3-oxoacyl-[acyl-carrier-protein] synthase II: fabF2, fabF1.

Other genes on the map:
  ccoN (NCGM2_2443): cbb3-type cytochrome oxidase subunit [K00404; EC 7.1.1.9]
  ccoN (NCGM2_2447): cbb3-type putative cytochrome oxidase subunit [K00404; EC 7.1.1.9]
  ccoN-2 (NCGM2_2772): cbb3-type putative cytochrome c oxidase subunit [K00404; EC 7.1.1.9]
  ccoN (NCGM2_5334): cbb3-type cytochrome c oxidase subunit [K00404; EC 7.1.1.9]
  ccoO (NCGM2_2442): cbb3-type putative cytochrome c oxidase subunit II [K00405]
  ccoO (NCGM2_2446): putative cytochrome c oxidase subunit [K00405]
  ccoP (NCGM2_2440): cbb3-type putative cytochrome c oxidase subunit III [K00406]
  ccoP (NCGM2_2444): cbb3-type putative cytochrome c oxidase subunit III [K00406]
  NCGM2_2441: putative cytochrome c oxidase subunit [K00407]
  NCGM2_2445: putative cytochrome c oxidase subunit [K00407]
  NCGM2_1172: putative cytochrome c reductase iron-sulfur subunit [K00411; EC 7.1.1.8]
  NCGM2_1173: putative cytochrome b [K00412]
  NCGM2_1174: putative cytochrome c1 precursor [K00413]
  NCGM2_0325: putative fatty acid desaturase [K00507; EC 1.14.19.1]
  atpB (NCGM2_6348): F0F1 ATP synthase subunit A [K02108]
  atpF (NCGM2_6346): F0F1 ATP synthase subunit B [K02109]
  atpE (NCGM2_6347): F0F1 ATP synthase subunit C [K02110]
  atpA (NCGM2_6344): F0F1 ATP synthase subunit alpha [K02111; EC 7.1.2.2, 7.2.2.1]
  atpD (NCGM2_6342): F0F1 ATP synthase subunit beta [K02112; EC 7.1.2.2, 7.2.2.1]
  atpH (NCGM2_6345): F0F1 ATP synthase subunit delta [K02113]
  atpC (NCGM2_6341): F0F1 ATP synthase subunit epsilon [K02114]
  atpG (NCGM2_6343): F0F1 ATP synthase subunit gamma [K02115]
  coxG (NCGM2_0111): cytochrome c oxidase assembly protein [K02258]
  coxA (NCGM2_0110): cytochrome c oxidase, subunit I [K02274; EC 7.1.1.9]
  coxB (NCGM2_0109): cytochrome c oxidase, subunit II [K02275; EC 7.1.1.9]
  coIII (NCGM2_0112): cytochrome c oxidase, subunit III [K02276; EC 7.1.1.9]
  cyoC (NCGM2_2206): cytochrome o ubiquinol oxidase subunit III [K02299]
  cyoD (NCGM2_2207): cytochrome o ubiquinol oxidase subunit IV [K02300]
  waaC (NCGM2_0504): lipopolysaccharide heptosyltransferase I [K02841; EC 2.4.99.23]
  waaF (NCGM2_0503): heptosyltransferase II [K02843; EC 2.4.99.24]
  waaG (NCGM2_0505): UDP-glucose:(heptosyl) LPS alpha 1,3-glucosyltransferase [K02844; EC 2.4.1.-]
  waaL (NCGM2_0516): O-antigen ligase [K02847; EC 2.4.99.26]
  waaP (NCGM2_0506): lipopolysaccharide kinase WaaP [K02848; EC 2.7.1.235]
  ftsI (NCGM2_1185): penicillin-binding protein 3 [K03587; EC 3.4.16.4]
  pbpC (NCGM2_3282): penicillin-binding protein 3A [K03587; EC 3.4.16.4]
  mtgA (NCGM2_5821): monofunctional biosynthetic peptidoglycan transglycosylase [K03814; EC 2.4.99.28]
  vanA (NCGM2_0620): vanillate O-demethylase oxygenase subunit [K03862; EC 1.14.13.82]
  vanB (NCGM2_0619): vanillate O-demethylase oxidoreductase [K03863]
  ndh (NCGM2_1061): NADH dehydrogenase [K03885; EC 1.6.5.9]
  NCGM2_3718: putative NADH dehydrogenase, FAD-containing subunit [K03885; EC 1.6.5.9]
  mrcB (NCGM2_0878): penicillin-binding protein 1B [K05365; EC 2.4.99.28, 3.4.16.4]
  ponA (NCGM2_0467): penicillin-binding protein 1A [K05366; EC 2.4.99.28, 3.4.16.4]
  pbpA (NCGM2_5202): penicillin-binding protein 2 [K05515; EC 3.4.16.4]
  dacC (NCGM2_5198): D-ala-D-ala-carboxypeptidase [K07258; EC 3.4.16.4]
  dacB (NCGM2_4167): putative D-alanyl-D-alanine carboxypeptidase [K07259; EC 3.4.16.4, 3.4.21.-]
  nirM (NCGM2_5678): cytochrome c-551 precursor [K08738]
  pqsH (NCGM2_3602): putative FAD-dependent monooxygenase [K17940; EC 1.14.13.182]
  pqsB (NCGM2_1851): coenzyme A ligase [K18001; EC 2.3.1.230]
  pqsC (NCGM2_1852): hypothetical protein [K18002; EC 2.3.1.230]
  pqsD (NCGM2_1853): 3-oxoacyl-(acyl carrier protein) synthase III [K18003; EC 2.3.1.262]
  pqsE (NCGM2_1854): quinolone signal response protein [K20257; EC 3.1.2.32]
  pchP (NCGM2_6057): phosphorylcholine phosphatase [K21830; EC 3.1.3.75]
  NCGM2_0638: hypothetical protein [K22769; EC 1.14.19.-]
  NCGM2_0636: putative oxidoreductase [K22770]
  NCGM2_5101: hypothetical protein [K24843]
  NCGM2_5888: putative fumarylacetoacetate hydrolase family protein [K29029; EC 5.3.2.2]

Modules complete in this genome:
  Valine/isoleucine biosynthesis, pyruvate => valine / 2-oxobutanoate => isoleucine (M00019)
  Serine biosynthesis, glycerate-3P => serine (M00020)
  Cysteine biosynthesis, serine => cysteine (M00021)
  Shikimate pathway, phosphoenolpyruvate + erythrose-4P => chorismate (M00022)
  Tryptophan biosynthesis, chorismate => tryptophan (M00023)
  Phenylalanine biosynthesis, chorismate => phenylpyruvate => phenylalanine (M00024)
  Riboflavin biosynthesis, plants and bacteria, GTP => riboflavin/FMN/FAD (M00125)
  Tetrahydrofolate biosynthesis, GTP => THF (M00126)
  Histidine biosynthesis, PRPP => histidine (M00026)
  Ornithine biosynthesis, glutamate => ornithine (M00028)
  Methionine degradation (M00035)
  Pyrimidine degradation, uracil => beta-alanine, thymine => 3-aminoisobutanoate (M00046)
  De novo purine biosynthesis, PRPP + glutamine => IMP (M00048)
  Adenine ribonucleotide biosynthesis, IMP => ADP,ATP (M00049)
  Guanine ribonucleotide biosynthesis, IMP => GDP,GTP (M00050)
  Pyrimidine ribonucleotide biosynthesis, UMP => UDP/UTP,CDP/CTP (M00052)
  Cytochrome c oxidase, cbb3-type (M00156)
  Deoxyribonucleotide biosynthesis, ADP/GDP/CDP/UDP => dATP/dGTP/dCTP/dUTP (M00053)
  Methionine salvage pathway (M00034)
  Leucine degradation, leucine => acetoacetate + acetyl-CoA (M00036)
  Tyrosine biosynthesis, chorismate => arogenate => tyrosine (M00040)
  beta-Oxidation, acyl-CoA synthesis (M00086)
  GABA biosynthesis, eukaryotes, putrescine => GABA (M00135)
  CMP-KDO biosynthesis, ribulose-5P => CMP-KDO (M00063)
  ADP-LDmanHep biosynthesis, sedoheptulose-7P => ADP-LDmanHep (M00064)
  Cysteine biosynthesis, homocysteine + serine => cysteine (M00338)
  Tyrosine degradation, tyrosine => homogentisate (M00044)
  Histidine degradation, histidine => N-formiminoglutamate => glutamate (M00045)
  NADH:quinone oxidoreductase, prokaryotes (M00144)
  Succinate dehydrogenase, prokaryotes (M00149)
  Citrate cycle, first carbon oxidation, oxaloacetate => 2-oxoglutarate (M00010)
  Citrate cycle, second carbon oxidation, 2-oxoglutarate => oxaloacetate (M00011)
  Glycolysis, core module involving three-carbon compounds (M00002)
  Gluconeogenesis, oxaloacetate => fructose-6P (M00003)
  PRPP biosynthesis, ribose-5P => PRPP (M00005)
  NAD biosynthesis, aspartate => quinolinate => NAD (M00115)
  Ubiquinone biosynthesis, prokaryotes, chorismate (+ polyprenyl-PP) => ubiquinol (M00117)
  Glutathione biosynthesis, glutamate => glutathione (M00118)
  Pantothenate biosynthesis, valine/L-aspartate => pantothenate (M00119)
  Pentose phosphate pathway, non-oxidative phase, fructose-6P => ribose-5P (M00007)
  Entner-Doudoroff pathway, glucose-6P => glyceraldehyde-3P + pyruvate (M00008)
  Citrate cycle (TCA cycle, Krebs cycle) (M00009)
  Proline biosynthesis, glutamate => proline (M00015)
  Lysine biosynthesis, succinyl-DAP pathway, aspartate => lysine (M00016)
  Threonine biosynthesis, aspartate => homoserine => threonine (M00018)
  Coenzyme A biosynthesis, pantothenate => CoA (M00120)
  Heme biosynthesis, plants and bacteria, glutamate => heme (M00121)
  Cobalamin biosynthesis, cobyrinate a,c-diamide => cobalamin (M00122)
  Biotin biosynthesis, pimeloyl-ACP/CoA => biotin (M00123)
  Pyridoxal phosphate biosynthesis, erythrose-4P => pyridoxal-P (M00124)
  Assimilatory sulfate reduction, sulfate => H2S (M00176)
  Denitrification, nitrate => nitrogen (M00529)
  Homoprotocatechuate degradation, homoprotocatechuate => 2-oxohept-3-enedioate (M00533)
  Cytochrome bc1 complex respiratory unit (M00151)
  Cytochrome c oxidase, prokaryotes (M00155)
  UDP-Glc biosynthesis, Glc => UDP-Glc (M00549)
  Betaine biosynthesis, choline => betaine (M00555)
  Glycine cleavage system (M00621)
  Und-P-alpha-L-Ara4N biosynthesis, UDP-Glc => UDP-L-Ara4FN => Und-P-alpha-L-Ara4N (M00761)
  Cytochrome o ubiquinol oxidase (M00417)
  Assimilatory nitrate reduction, nitrate => ammonia (M00531)
  Benzoate degradation, benzoate => catechol / methylbenzoate => methylcatechol (M00551)
  Anthranilate degradation, anthranilate => catechol (M00637)
  Catechol ortho-cleavage, catechol => 3-oxoadipate (M00568)
  Isoleucine biosynthesis, threonine => 2-oxobutanoate => isoleucine (M00570)
  Pimeloyl-ACP biosynthesis, BioC-BioH pathway, malonyl-ACP => pimeloyl-ACP (M00572)
  F-type ATPase, prokaryotes and chloroplasts (M00157)
  Phosphate acetyltransferase-acetate kinase pathway, acetyl-CoA => acetate (M00579)
  Leucine biosynthesis, 2-oxoisovalerate => 2-oxoisocaproate (M00432)
  Fatty acid biosynthesis, initiation (M00082)
  Fatty acid biosynthesis, elongation (M00083)
  Pyruvate oxidation, pyruvate => acetyl-CoA (M00307)
  beta-Oxidation (M00087)
  Phosphatidylethanolamine (PE) biosynthesis, PA => PS => PE (M00093)
  Arginine biosynthesis, ornithine => arginine (M00844)
  Siroheme biosynthesis, glutamyl-tRNA => siroheme (M00846)
  dTDP-L-Rha biosynthesis, Glc-1P => dTDP-L-Rha (M00793)
  Arginine succinyltransferase pathway, arginine => glutamate (M00879)
  Lipoic acid biosynthesis, plants and bacteria, octanoyl-ACP => dihydrolipoyl-E2/H (M00881)
  Molybdenum cofactor biosynthesis, GTP => molybdenum cofactor (M00880)
  Pyrimidine deoxyribonucleotide biosynthesis, UDP => dTTP (M00938)
  Betaine degradation, bacteria, betaine => pyruvate (M00975)
  D-Arginine racemization, D-arginine => L-arginine (M00947)
  Hydroxyproline degradation, trans-4-hydroxy-L-proline => 2-oxoglutarate (M00948)
  Proline degradation, proline => glutamate (M00970)
  Guanine ribonucleotide degradation, GMP => Urate (M00959)
  UDP-GlcNAc biosynthesis, prokaryotes, Fru-6P => UDP-GlcNAc (M00909)
  Adenine ribonucleotide degradation, AMP => Urate (M00958)
  Ubiquinone biosynthesis, O2-independent, prokaryotes, chorismate (+ polyprenyl-PP) => ubiquinol (M00989)
  UDP-MurNAc biosynthesis, Fru-6P => UDP-MurNAc (M00995)
  PQS (Pseudomonas quinolone signal) biosynthesis, anthranilate (+ octanoyl-CoA) => HHQ => PQS (M01065)
  PreQ1 biosynthesis, GTP => 7-Aminomethyl-7-deazaguanine (M00988)
  UDP-MurNAc biosynthesis, anhMurNAc => UDP-MurNAc (M00996)
  Methylcitrate cycle (M00982)
  GDP-Man biosynthesis, Fru-6P => GDP-Man (M01000)
  GDP-D-Rha biosynthesis, GDP-Man => GDP-D-Rha (M01018)

Related pathways:
  Glycolysis / Gluconeogenesis; Citrate cycle (TCA cycle); Pentose phosphate pathway; Pentose and glucuronate interconversions; Fructose and mannose metabolism; Galactose metabolism; Ascorbate and aldarate metabolism; Fatty acid biosynthesis; Fatty acid degradation; Mycolic acid biosynthesis; Ubiquinone and other terpenoid-quinone biosynthesis; Oxidative phosphorylation; Arginine biosynthesis; Purine metabolism; Pyrimidine metabolism; Alanine, aspartate and glutamate metabolism; Glycine, serine and threonine metabolism; Monobactam biosynthesis; Cysteine and methionine metabolism; Valine, leucine and isoleucine degradation; Valine, leucine and isoleucine biosynthesis; Lysine biosynthesis; Lysine degradation; Arginine and proline metabolism; Carbapenem biosynthesis; Histidine metabolism; Tyrosine metabolism; Phenylalanine metabolism; Chlorocyclohexane and chlorobenzene degradation; Benzoate degradation; Fluorobenzoate degradation; Tryptophan metabolism; Phenylalanine, tyrosine and tryptophan biosynthesis; Novobiocin biosynthesis; Phenazine biosynthesis; beta-Alanine metabolism; Taurine and hypotaurine metabolism; Phosphonate and phosphinate metabolism; Selenocompound metabolism; Cyanoamino acid metabolism; D-Amino acid metabolism; Glutathione metabolism; Starch and sucrose metabolism; Amino sugar and nucleotide sugar metabolism; Streptomycin biosynthesis; Polyketide sugar unit biosynthesis; Acarbose and validamycin biosynthesis; Lipopolysaccharide biosynthesis; O-Antigen nucleotide sugar biosynthesis; Exopolysaccharide biosynthesis; Peptidoglycan biosynthesis; Teichoic acid biosynthesis; Glycerolipid metabolism; Inositol phosphate metabolism; Glycerophospholipid metabolism; Ether lipid metabolism; alpha-Linolenic acid metabolism; Sphingolipid metabolism; Pyruvate metabolism; Xylene degradation; Toluene degradation; Chloroalkane and chloroalkene degradation; Naphthalene degradation; Aminobenzoate degradation; Glyoxylate and dicarboxylate metabolism; Nitrotoluene degradation; Propanoate metabolism; Styrene degradation; Butanoate metabolism; C5-Branched dibasic acid metabolism; One carbon pool by folate; Methane metabolism; Carbon fixation by Calvin cycle; Other carbon fixation pathways; Thiamine metabolism; Riboflavin metabolism; Vitamin B6 metabolism; Nicotinate and nicotinamide metabolism; Pantothenate and CoA biosynthesis; Biotin metabolism; Lipoic acid metabolism; Folate biosynthesis; Porphyrin metabolism; Terpenoid backbone biosynthesis; Limonene degradation; Pinene, camphor and geraniol degradation; Nitrogen metabolism; Sulfur metabolism; Caprolactam degradation; Degradation of flavonoids; Biosynthesis of various other secondary metabolites; Biosynthesis of various plant secondary metabolites; Biosynthesis of unsaturated fatty acids; Biosynthesis of siderophore group nonribosomal peptides
